One subsystem of 1321369.3 (emmamglass/PATHGENN), a genome-scale metabolic model of Staphylococcus aureus Bmb9393: 12 reactions and 15 genes.
The model file names no subsystems; reactions are grouped by the subsystem or pathway that their identifiers have in BiGG, VMH, KEGG or MetaCyc, so a group may be only a fragment of its pathway.
Gene identifiers with a prefix, such as sau:SA1170, appear to be sequence matches in KEGG and can belong to other species.

reaction | equation | compartment | EC | gene rule | PMID
Hydorogen-peroxide:hydrogen-peroxide oxidoreductase | 2 3-Hydroxyanthranilate + 4 O2 => 2 O2- + Cinnavalininate + 2 H2O2 + 2 H+ | cytosol | 1.11.1.21, 1.11.1.6 | sau:SA1170 or rsa:RSal33209_0845 | -
Indolepyruvate Decarboxylase | Indolepyruvate + H+ <=> Indoleacetaldehyde + CO2 | cytosol | 4.1.1.43, 4.1.1.74 | schr:DWB92_02035 | -
Indole-3-acetaldehyde:NAD+ oxidoreductase | H2O + NAD + Indoleacetaldehyde <=> NADH + 2 H+ + Indoleacetate | cytosol | 1.2.1.3 | sar:SAR0169 or sau:SA1924 or sam:MW1861 | -
2-Aminomuconate Aminohydrolase | o-Aminomuconate + H2O => NH3 + 4-Oxalocrotonate | cytosol | 3.5.99.5 | mmai:sS8_3505 | -
2-Amino-3-carboxymuconate semialdehyde carboxy-lyase | 2-Amino-3-carboxymuconate semialdehyde + H+ => 2-Aminomuconate semialdehyde + CO2 | cytosol | 4.1.1.45 | stb:SGPB_0737 | -
Arylformamidase | N-Formylkynurenine + H2O <=> L-Kynurenine + Formate + H+ | cytosol | 3.5.1.9 | smu:SMU_1172c or srl:SOD_c28920 | -
Aryl-formylamine amidohydrolase | 5-Hydroxy-N-formylkynurenine + H2O <=> 5-Hydroxykynurenine + Formate + H+ | cytosol | 3.5.1.9 | smu:SMU_1172c or srl:SOD_c28920 | -
N-Formylanthranilate amidohydrolase | Formylanthranilate + H2O <=> Formate + H+ + Anthranilate | cytosol | 3.5.1.9 | smu:SMU_1172c or srl:SOD_c28920 | -
Indole Acetamide Hydrolase | Indole-3-acetamide + H2O => Indoleacetate + NH3 | cytosol | 3.5.1.4 | lagg:B0E33_10030 or vei:Veis_0353 or suk:SAA6008_02727 | -
5-Hydroxyindoleacetaldehyde:NAD+ oxidoreductase | 5-Hydroxyindoleacetaldehyde + H2O + NAD <=> 5-Hydroxyindoleacetate + NADH + 2 H+ | cytosol | 1.2.1.3 | sar:SAR0169 or sau:SA1924 or sam:MW1861 | -
Acetyl-CoA:aralkylamine N-acetyltransferase | Serotonin + Acetyl-CoA => N-Acetylserotonin + CoA + H+ | cytosol | 2.3.1.87 | dto:TOL2_C19160 | -
2-Oxoadipate Dehydrogenase Complex | NAD + CoA + 2-Oxoadipate <=> NADH + CO2 + Glutaryl-CoA | cytosol | 1.2.4.2, 1.8.1.4, 2.3.1.61 | saur:SABB_00100 | -

Genes: sau:SA1170, rsa:RSal33209_0845, schr:DWB92_02035, mmai:sS8_3505, stb:SGPB_0737, smu:SMU_1172c, srl:SOD_c28920, lagg:B0E33_10030, vei:Veis_0353, suk:SAA6008_02727, sar:SAR0169, sau:SA1924, sam:MW1861, dto:TOL2_C19160, saur:SABB_00100

Subsystem: Tryptophan metabolism